Tepidimicrobiaceae_MAG_03_testmultiplegenomes (TheMEMOLab/SalmonMicrobialGenomeAtlas_SMGA): Purine synthesis
Organism: an organism or community that the file does not name
10 reactions and 10 genes.

1. 1-(5-Phosphoribosyl)-5-amino-4-imidazolecarboxamide:pyrophosphate phosphoribosyltransferase
   5-Amino-4-imidazolecarboxyamide + 5-Phospho-alpha-D-ribose 1-diphosphate → 5-Amino-1-(5-Phospho-D-ribosyl)imidazole-4-carboxamide + H+ + Diphosphate  (cytosol)
   Genes: Tepidimicrobiaceae_MAG_03__testmultiplegenomes.RAST.CDS.191

2. Phosphoribosylaminoimidazolecarboxamide Formyltransferase, EC 2.1.2.3
   10-Formyltetrahydrofolate + 5-Amino-1-(5-Phospho-D-ribosyl)imidazole-4-carboxamide ⇌ 5-Formamido-1-(5-phospho-D-ribosyl)imidazole-4-carboxamide + 5,6,7,8-Tetrahydrofolate  (cytosol)
   Genes: Tepidimicrobiaceae_MAG_03__testmultiplegenomes.RAST.CDS.1189

3. IMP Cyclohydrolase, EC 2.1.2.3, 3.5.4.10
   H2O + IMP ⇌ 5-Formamido-1-(5-phospho-D-ribosyl)imidazole-4-carboxamide  (cytosol)
   Genes: Tepidimicrobiaceae_MAG_03__testmultiplegenomes.RAST.CDS.1189

4. phosphoribosylaminoimidazole carboxylase (mutase rxn), EC 5.4.99.18
   5-amino-1-(5-phospho-D-ribosyl)imidazole-4-carboxylate ⇌ 5-phosphoribosyl-5-carboxyaminoimidazole  (cytosol)
   Genes: Tepidimicrobiaceae_MAG_03__testmultiplegenomes.RAST.CDS.1185

5. Glutamine Phosphoribosyldiphosphate Amidotransferase, EC 2.4.2.14
   L-glutamine + H2O + 5-Phospho-alpha-D-ribose 1-diphosphate → L-glutamate + Diphosphate + 5-Phospho-beta-D-ribosylamine  (cytosol)
   Genes: Tepidimicrobiaceae_MAG_03__testmultiplegenomes.RAST.CDS.1186

6. phosphoribosylglycinamide synthetase
   ATP + Glycine + 5-Phospho-beta-D-ribosylamine → ADP + N1-(5-Phospho-D-ribosyl)glycinamide + H+ + phosphate  (cytosol)
   Genes: Tepidimicrobiaceae_MAG_03__testmultiplegenomes.RAST.CDS.1190 or Tepidimicrobiaceae_MAG_03__testmultiplegenomes.RAST.CDS.67

7. phosphoribosylglycinamide formyltransferase, irreversible
   10-Formyltetrahydrofolate + N1-(5-Phospho-D-ribosyl)glycinamide → N2-Formyl-N1-(5-phospho-D-ribosyl)glycinamide + H+ + 5,6,7,8-Tetrahydrofolate  (cytosol)
   Genes: Tepidimicrobiaceae_MAG_03__testmultiplegenomes.RAST.CDS.1188

8. Phosphoribosylformylglycinamidine Synthase, EC 6.3.5.3
   ATP + N2-Formyl-N1-(5-phospho-D-ribosyl)glycinamide + L-glutamine + H2O → ADP + 2-(Formamido)-N1-(5-phospho-D-ribosyl)acetamidine + L-glutamate + H+ + phosphate  (cytosol)
   Genes: Tepidimicrobiaceae_MAG_03__testmultiplegenomes.RAST.CDS.1184 and Tepidimicrobiaceae_MAG_03__testmultiplegenomes.RAST.CDS.1184

9. phosphoribosylaminoimidazole synthase, EC 6.3.3.1
   ATP + 2-(Formamido)-N1-(5-phospho-D-ribosyl)acetamidine → ADP + 5-amino-1-(5-phospho-D-ribosyl)imidazole + 2 H+ + phosphate  (cytosol)
   Genes: Tepidimicrobiaceae_MAG_03__testmultiplegenomes.RAST.CDS.1187

10. phosphoribosylaminoimidazolesuccinocarboxamide synthase, EC 6.3.2.6
   5-amino-1-(5-phospho-D-ribosyl)imidazole-4-carboxylate + L-aspartate + ATP → (S)-2-[5-Amino-1-(5-phospho-D-ribosyl)imidazole-4-carboxamido]succinate + ADP + H+ + phosphate  (cytosol)
   Genes: Tepidimicrobiaceae_MAG_03__testmultiplegenomes.RAST.CDS.1182

Genes: Tepidimicrobiaceae_MAG_03__testmultiplegenomes.RAST.CDS.191, Tepidimicrobiaceae_MAG_03__testmultiplegenomes.RAST.CDS.1189, Tepidimicrobiaceae_MAG_03__testmultiplegenomes.RAST.CDS.1185, Tepidimicrobiaceae_MAG_03__testmultiplegenomes.RAST.CDS.1188, Tepidimicrobiaceae_MAG_03__testmultiplegenomes.RAST.CDS.1186, Tepidimicrobiaceae_MAG_03__testmultiplegenomes.RAST.CDS.1190, Tepidimicrobiaceae_MAG_03__testmultiplegenomes.RAST.CDS.67, Tepidimicrobiaceae_MAG_03__testmultiplegenomes.RAST.CDS.1187, Tepidimicrobiaceae_MAG_03__testmultiplegenomes.RAST.CDS.1182, Tepidimicrobiaceae_MAG_03__testmultiplegenomes.RAST.CDS.1184